L-homocysteine biosynthesis in an organism or community that the file does not name
Subsystem of F_prausnitzii_A2165 (cumbof/muODE), a genome-scale metabolic model of an organism or community that the file does not name. It holds 3 reactions and 3 genes.

reaction | equation | compartment | EC | gene rule | PMID
O-acetyl-L-homoserine:methanethiol 3-amino-3-carboxypropyltransferase | MTTL + O-Acetyl-L-homoserine => H+ + L-Methionine + Acetate | cytosol | 2.5.1.49 | CP022479_1_1956 or CP022479_1_2136 | -
O-acetyl-L-homoserine:hydrogen sulfide S-(3-amino-3-carboxypropyl)transferase | O-Acetyl-L-homoserine + H2S => Acetate + Homocysteine | cytosol | 2.5.1.49 | CP022479_1_1956 or CP022479_1_2136 | -
O3-acetyl-L-serine:thiosulfate 2-amino-2-carboxyethyltransferase (reducing, L-cysteine-forming) | O-Acetyl-L-serine + H2S2O3 + trdrd => H+ + Acetate + L-Cysteine + Sulfite + trdox | cytosol | 2.5.1.49 | CP022479_1_1158 or CP022479_1_1956 or CP022479_1_2136 | -